One subsystem of AGORA 1.03 Neisseria cinerea ATCC 14685, a genome-scale metabolic model of Neisseria cinerea ATCC 14685: 5 reactions and 5 genes.

reaction | equation | compartment | EC | gene rule | PMID
Glutamine-Fructose-6-Phosphate Transaminase | D-Fructose 6-phosphate + L-glutamine => D-Glucosamine 6-phosphate + L-glutamate(1-) | cytosol | 2.6.1.16 | 546262.4.peg.1929 | -
UDP-N-Acetylglucosamine Diphosphorylase | N-Acetyl-D-glucosamine 1-phosphate + H+ + UTP => Diphosphate + UDP-N-acetyl-alpha-D-glucosamine(2-) | cytosol | 2.7.7.23 | 546262.4.peg.1897 | -
UDP-N-Acetylglucosamine 4-Epimerase | UDP-N-acetyl-alpha-D-glucosamine(2-) <=> UDP-N-acetyl-D-galactosamine(2-) | cytosol | 5.1.3.2, 5.1.3.7 | g.2181.peg.247 | -
UDP-N-acetylglucosamine acyltransferase | (R)-3-Hydroxytetradecanoyl-[acyl-carrier protein] + UDP-N-acetyl-alpha-D-glucosamine(2-) <=> acyl carrier protein + UDP-3-O-(3-hydroxytetradecanoyl)-N-acetylglucosamine | cytosol | 2.3.1.129 | g.2181.peg.1404 | -
UDP-N-acetylglucosamine 1-carboxyvinyltransferase (EC 2.5.1.7) | Phosphoenolpyruvate + UDP-N-acetyl-alpha-D-glucosamine(2-) <=> phosphate + UDP-N-acetyl-3-O-(1-carboxyvinyl)-D-glucosamine | cytosol | 2.5.1.7 | g.2181.peg.685 | -

Subsystem: Aminosugar metabolism